Path2Models BMID000000142319: Methane metabolism
Organism: alpha proteobacterium HIMB59
20 reactions and 27 genes.
The model assigns no subsystems; reactions are grouped by the KEGG pathway of their KEGG reaction, so a group may be only a fragment of its pathway. Arrows are two-way because the pipeline did not curate directions.

1. D-fructose-1,6-bisphosphate D-glyceraldehyde-3-phosphate-lyase (glycerone-phosphate-forming), EC 4.1.2.13
   D-fructofuranose 1,6-bisphosphate(4-) ⇌ D-glyceraldehyde 3-phosphate + glycerone phosphate  (intracellular)
   Genes: HIMB59_00006800

2. ATP:glycerone phosphotransferase, EC 2.7.1.29
   H(+) + ADP + glycerone phosphate ⇌ ATP + glycerone  (intracellular)
   Genes: HIMB59_00006970 or HIMB59_00006980

3. ATP:D-fructose-6-phosphate 1-phosphotransferase, EC 2.7.1.11
   H(+) + D-fructofuranose 1,6-bisphosphate(4-) + ADP ⇌ ATP + beta-D-fructofuranose 6-phosphate(2-)  (intracellular)
   Genes: HIMB59_00006390 or HIMB59_00013940

4. D-Fructose-1,6-bisphosphate 1-phosphohydrolase, EC 3.1.3.11
   H2O + D-fructofuranose 1,6-bisphosphate(4-) ⇌ beta-D-fructofuranose 6-phosphate(2-) + phosphate  (intracellular)
   Genes: HIMB59_00013940 or HIMB59_00006390

5. Acetate:CoA ligase (AMP-forming), EC 6.2.1.1
   diphosphate(3-) + AMP + acetyl-CoA(4-) ⇌ CoA + acetate + ATP  (intracellular)
   Genes: HIMB59_00003410

6. 3-Phosphoserine:2-oxoglutarate aminotransferase, EC 2.6.1.52
   2-oxoglutarate + O-phospho-L-serine ⇌ 3-phospho-hydroxypyruvate + L-glutamate  (intracellular)
   Genes: HIMB59_00012090

7. 3-Phospho-D-glycerate:NAD+ 2-oxidoreductase, EC 1.1.1.95
   H(+) + NADH(2-) + 3-phospho-hydroxypyruvate ⇌ 3-phospho-D-glycerate + NAD(+)  (intracellular)
   Genes: HIMB59_00005440 or HIMB59_00012080

8. 2-Phospho-D-glycerate 2,3-phosphomutase, EC 5.4.2.1, 5.4.2.4
   3-phospho-D-glycerate ⇌ 2-phospho-D-glycerate  (intracellular)
   Genes: HIMB59_00000170

9. 2-phospho-D-glycerate hydro-lyase (phosphoenolpyruvate-forming), EC 4.2.1.11
   H2O + phosphoenolpyruvate ⇌ 2-phospho-D-glycerate  (intracellular)
   Genes: HIMB59_00012320

10. (S)-malate:NAD+ oxidoreductase, EC 1.1.1.299, 1.1.1.37, 1.1.1.38
   H(+) + NADH(2-) + oxaloacetate ⇌ NAD(+) + (S)-malate  (intracellular)
   Genes: HIMB59_00002650

11. Formate:NAD+ oxidoreductase, EC 1.2.1.2
   formate + NAD(+) ⇌ NADH(2-) + CO(2)  (intracellular)
   Genes: HIMB59_00009930

12. pyruvate:ferredoxin 2-oxidoreductase (CoA-acetylating), EC 1.2.7.-, 1.2.7.1
   H(+) + CO(2) + reduced ferredoxin + acetyl-CoA(4-) ⇌ CoA + oxidized ferredoxin + pyruvate  (intracellular)
   Genes: HIMB59_00006730 or HIMB59_00006740 or HIMB59_00012260 or HIMB59_00012270 or HIMB59_00012280

13. ATP:pyruvate,water phosphotransferase, EC 2.7.9.2
   H2O + pyruvate + ATP ⇌ 2 H(+) + AMP + phosphoenolpyruvate + phosphate  (intracellular)
   Genes: HIMB59_00008200

14. formate:NADP+ oxidoreductase, EC 1.2.1.2, 1.2.1.43
   formate + NADP(+) ⇌ CO(2) + NADPH  (intracellular)
   Genes: HIMB59_00009930

15. methanol:NAD+ oxidoreductase, EC 1.1.1.244
   H(+) + NADH(2-) + formaldehyde ⇌ methanol + NAD(+)  (intracellular)
   Genes: HIMB59_00001760

16. Methanol:oxygen oxidereductase, EC 1.1.3.13
   hydrogen peroxide + formaldehyde ⇌ methanol + dioxygen  (intracellular)
   Genes: HIMB59_00001760

17. methanol:ferricytochrome-c oxidoreductase, EC 1.1.2.7
   2 H(+) + 2 ferrocytochrome c + formaldehyde ⇌ methanol + 2 ferricytochrome c  (intracellular)
   Genes: HIMB59_00001760

18. L-Serine:glyoxylate aminotransferase, EC 2.6.1.45
   L-serine + glyoxylate ⇌ glycine + 3-hydroxypyruvate  (intracellular)
   Genes: HIMB59_00013910 or HIMB59_00014110

19. 5,10-Methylenetetrahydrofolate:glycine hydroxymethyltransferase, EC 2.1.2.1
   (6R)-5,10-methylenetetrahydrofolate + H2O + glycine ⇌ L-serine + (6S)-5,6,7,8-tetrahydrofolate  (intracellular)
   Genes: HIMB59_00014110 or HIMB59_00001390 or HIMB59_00001500 or HIMB59_00006310 or HIMB59_00013360 or HIMB59_00013390

20. 5,10-methylenetetrahydromethanopterin:glycine hydroxymethyltransferase, EC 2.1.2.-, 2.1.2.1
   H2O + glycine + 5,10-methylenetetrahydromethanopterin(3-) ⇌ L-serine + 5,6,7,8-tetrahydromethanopterin(3-)  (intracellular)
   Genes: HIMB59_00014110

Genes: HIMB59_00006800, HIMB59_00012320, HIMB59_00000170, HIMB59_00006390, HIMB59_00013940, HIMB59_00003410, HIMB59_00002650, HIMB59_00013910, HIMB59_00014110, HIMB59_00005440, HIMB59_00012080, HIMB59_00012090, HIMB59_00001390, HIMB59_00001500, HIMB59_00006310, HIMB59_00013360, HIMB59_00013390, HIMB59_00006970, HIMB59_00006980, HIMB59_00009930, HIMB59_00001760, HIMB59_00006730, HIMB59_00006740, HIMB59_00012260, HIMB59_00012270, HIMB59_00012280, HIMB59_00008200